One subsystem of blankName (saracardoso/Metabolic_Models), a genome-scale metabolic model of Homo sapiens: 14 reactions and 19 genes.

1. MAR03164, EC 4.2.1.17
   crotonyl-CoA + H2O => (S)-3-hydroxybutyryl-CoA  (mitochondria)
   Genes: HADHA and EHHADH and ECHS1
   Evidence: PMID 1735445, 8012501, 8188243, 13295248

2. MAR03166, EC 1.1.1.35, 1.1.1.211
   (S)-3-hydroxybutyryl-CoA + NAD+ => acetoacetyl-CoA + H+ + NADH  (mitochondria)
   Genes: HSD17B10 and HADHA and HADH
   Evidence: PMID 10231530, 10329704, 1651711, 1735445, 6773478, 7150615, 8188243, 8687463, 9553139, 8687463, 10231530

3. MAR03885, EC 2.3.1.9
   acetoacetyl-CoA + CoA <=> 2 acetyl-CoA  (mitochondria)
   Genes: ACAT1
   Evidence: PMID 10064897, 10806397, 1121274, 11330060, 15733928, 1679347, 16927236, 17236799, 1735445, 1979337, 3194209, 6131897, 6378901, 7911016, 8241273, 3709573

4. MAR04250
   2-amino-3-carboxymuconate semialdehyde => H+ + H2O + quinolinate  (cytosol)

5. MAR08091, EC 4.1.1.28
   3-hydroxy-L-kynurenine + H+ => 3-hydroxykynurenamine + CO2  (cytosol)
   Genes: DDC

6. MAR08092, EC 1.4.3.4
   3-hydroxykynurenamine + O2 => 4,8-dihydroxyquinoline + H+ + H2O2 + NH3  (cytosol)
   Genes: MAOB or MAOA

7. MAR08563, EC 1.2.1.4, 1.2.1.5
   H2O + indole-3-acetaldehyde + NAD+ => 2 H+ + indoleacetate + NADH  (mitochondria)
   Genes: ALDH2 or ALDH1B1 or ALDH7A1 Closed in the default model.

8. MAR08564, EC 2.6.1.7
   AKG + kynurenine => 4-(2-aminophenyl)-2,4-dioxobutanoate + glutamate  (cytosol)
   Genes: AADAT or KYAT3 or KYAT1 Closed in the default model.

9. MAR08565
   4-(2-aminophenyl)-2,4-dioxobutanoate => 4-hydroxy-2-quinolinecarboxylic acid + H2O  (cytosol) Closed in the default model.

10. MAR08566, EC 1.14.14.1
   H+ + melatonin + NADPH + O2 => 6-hydroxymelatonin + H2O + NADP+  (cytosol)
   Genes: CYP1B1 or CYP1A1 or CYP1A2 or CYP2C19 Closed in the default model.

11. RE2426C, EC 3.4.21.59
   H2O + melatonin => 6-hydroxymelatonin + 2 H+  (cytosol)
   Evidence: PMID 12044950 Closed in the default model.

12. RE2439C, EC 2.5.1.18
   4 H+ + 3 melatonin + 4 O2- => 3 formyl-N-acetyl-5-methoxykynurenamine + 2 H2O  (cytosol)
   Evidence: PMID 12044950

13. RE2601C, EC 3.4.15.1
   H2O + melatonin => H+ + melatonin radical  (cytosol)
   Evidence: PMID 12044950 Closed in the default model.

14. RE2746C
   melatonin radical => cyclic-3-hydroxymelatonin + H+  (cytosol)
   Evidence: PMID 12044950 Closed in the default model.

Subsystem: Tryptophan metabolism